Sulfur cycle - Battus philenor (pipe-vine swallowtail)
KEGG pathway bphi01320
Organism: Battus philenor (pipe-vine swallowtail) (Eukaryotes > Animals > Insects > Lepidoptera)
Derived from the reference map by orthology, which does not show that the pathway is active here.
Class: Pathway map

[Reactions]
  Sulfate => Adenylyl sulfate. ATP + Sulfate <=> Diphosphate + Adenylyl sulfate (R00529, EC 2.7.7.4). Catalysed by 3'-phosphoadenosine 5'-phosphosulfate synthase: Papss (137931317).
  Adenylyl sulfate => 3'-Phosphoadenylyl sulfate. ATP + Adenylyl sulfate <=> ADP + 3'-Phosphoadenylyl sulfate (R00509, EC 2.7.1.25). Catalysed by 3'-phosphoadenosine 5'-phosphosulfate synthase: Papss.
  Hydrogen sulfide => L-Cysteine. O-Acetyl-L-serine + Hydrogen sulfide <=> L-Cysteine + Acetate (R00897, EC 2.5.1.47). Catalysed by cysteine synthase: 137919292.
